One subsystem of SRR9222231.asm1 (Gibbons-Lab/2021_microbiome_course_data), a genome-scale metabolic model of an organism or community that the file does not name: 8 reactions and 7 genes.
The model file names no subsystems; reactions are grouped by the subsystem or pathway that their identifiers have in BiGG, VMH, KEGG or MetaCyc, so a group may be only a fragment of its pathway.

1. DCMP deaminase, EC 3.5.4.12
   DCMP + H2O + H+ -> DUMP + Ammonium  (cytosol)
   Genes: k79_115_18 or k79_28_4 or k79_58_7

2. DCTP deaminase, EC 3.5.4.13
   CTP + H2O + H+ -> Ammonium + UTP  (cytosol)

3. RNTR4_2
   Reduced FMN + UTP -> DUTP + FMN C17H19N4O9P + H2O  (cytosol)
   Genes: k79_107_35

4. Pyrimidine-nucleoside phosphorylase (cytosine), EC 2.4.2.2
   Cytosine + Alpha-D-Ribose 1-phosphate <-> Cytidine + Phosphate  (cytosol)
   Genes: k79_80_48

5. ITP:cytidine 5'-phosphotransferase, EC 2.7.1.48
   Cytidine + ITP -> CMP + H+ + IDP  (cytosol)
   Genes: k79_101_14

6. Pyruvate kinase(5), EC 2.7.1.40
   H+ + IDP + Phosphoenolpyruvate -> ITP + Pyruvate  (cytosol)
   Genes: k79_112_83

7. Uridine kinase (ITP:Uridine), EC 2.7.1.48
   ITP + Uridine -> H+ + IDP + UMP  (cytosol)
   Genes: k79_101_14

8. RNTR3_2
   CTP + Reduced FMN -> DCTP + FMN C17H19N4O9P + H2O  (cytosol)
   Genes: k79_107_35

Subsystem: Pyrimidine metabolism